Path2Models BMID000000141808: Purine metabolism
Organism: Mycoplasma genitalium (strain ATCC 33530 / G-37 / NCTC 10195)
42 reactions and 34 genes.
The model assigns no subsystems; reactions are grouped by the KEGG pathway of their KEGG reaction, so a group may be only a fragment of its pathway. Arrows are two-way because the pipeline did not curate directions.

1. ATP:pyruvate 2-O-phosphotransferase (MNXR4545_i), EC 2.7.1.40
   pyruvate + ATP <-> H(+) + ADP + phosphoenolpyruvate  (intracellular)
   Genes: MG_216 or MetaCyc_GH2R_228_MONOMER

2. GTP:pyruvate 2-O-phosphotransferase (MNXR59149_i), EC 2.7.1.40
   H(+) + pyruvate + GTP <-> H(+) + GDP(2-) + phosphoenolpyruvate  (intracellular)
   Genes: MG_216

3. 2'-Deoxyguanosine 5'-diphosphate:oxidized-thioredoxin 2'-oxidoreductase (MNXR55888_i), EC 1.17.4.1
   thioredoxin + GDP(2-) <-> thioredoxin disulfide + H2O + dGDP  (intracellular)
   Genes: MG_229 or MG_231

4. ATP:dGMP phosphotransferase (MNXR55214_i), EC 2.7.4.12, 2.7.4.8
   dGDP + ADP <-> ATP + dGMP(2-)  (intracellular)
   Genes: MG_107

5. dGTP:pyruvate 2-O-phosphotransferase (MNXR59293_i), EC 2.7.1.40
   pyruvate + dGTP(3-) <-> H(+) + dGDP + phosphoenolpyruvate  (intracellular)
   Genes: MG_216

6. ATP:dGDP phosphotransferase (MNXR55762_i), EC 2.7.4.6
   H(+) + ATP + dGDP <-> dGTP(3-) + ADP  (intracellular)
   Genes: MG_216

7. Deoxyguanosine 5'-triphosphate:DNA deoxynucleotidyltransferase (DNA-directed) (MNXR14583_i), EC 2.7.7.7
   diphosphate(3-) + DNA <-> dGTP(3-) + DNA  (intracellular)
   Genes: MG_001 or MG_007 or MG_031 or MG_261 or MG_262 or MG_315 or MG_419

8. Deoxyadenosine 5'-triphosphate:DNA deoxynucleotidyltransferase (DNA-directed) (MNXR14582_i), EC 2.7.7.7
   diphosphate(3-) + DNA <-> dATP + DNA  (intracellular)
   Genes: MG_001 or MG_007 or MG_031 or MG_261 or MG_262 or MG_315 or MG_419

9. dATP:pyruvate 2-O-phosphotransferase (MNXR59224_i), EC 2.7.1.40
   pyruvate + dATP <-> H(+) + dADP + phosphoenolpyruvate  (intracellular)
   Genes: MG_216

10. 2'-Deoxyadenosine 5'-diphosphate:oxidized-thioredoxin 2'-oxidoreductase (MNXR55886_i), EC 1.17.4.1
   thioredoxin + ADP <-> thioredoxin disulfide + H2O + dADP  (intracellular)
   Genes: MG_229 or MG_231 or MetaCyc_GH2R_251_MONOMER or MetaCyc_GH2R_253_MONOMER

11. ATP:dAMP phosphotransferase (MNXR55198_i), EC 2.7.4.11, 2.7.4.3
   dADP + ADP <-> ATP + dAMP  (intracellular)
   Genes: MG_171

12. ATP:dADP phosphotransferase (MNXR55765_i), EC 2.7.4.6
   ATP + dADP <-> dATP + ADP  (intracellular)
   Genes: MG_216

13. ATP:GMP phosphotransferase (MNXR55568_i), EC 2.7.4.8
   H(+) + GMP(3-) + ATP <-> GDP(2-) + ADP  (intracellular)
   Genes: MG_107 or MetaCyc_GH2R_111_MONOMER

14. ATP:GDP phosphotransferase (MNXR55757_i), EC 2.7.4.6, 2.7.4.8
   H(+) + GTP + ADP <-> ATP + GDP(2-)  (intracellular)
   Genes: MG_216

15. IMP:L-aspartate ligase (GDP-forming) (MNXR54990_i), EC 6.3.4.4
   H(+) + IMP(2-) + L-aspartate(1-) + GTP <-> 2 H(+) + GDP(2-) + N(6)-(1,2-dicarboxylatoethyl)-AMP(4-) + phosphate  (intracellular)

16. N6-(1,2-dicarboxyethyl)AMP AMP-lyase (fumarate-forming) (MNXR514_i), EC 4.3.2.2
   AMP + fumarate(2-) <-> N(6)-(1,2-dicarboxylatoethyl)-AMP(4-)  (intracellular)

17. GTP phosphohydrolase (MNXR55786_i), EC 3.6.1.15, 3.6.1.3, 3.6.1.5, 3.6.5.-, 3.6.5.1, 3.6.5.2, 3.6.5.3, 3.6.5.4, 3.6.5.5, 3.6.5.6, 3.6.5.n1
   H(+) + H2O + GTP <-> H(+) + GDP(2-) + phosphate  (intracellular)
   Genes: MetaCyc_GH2R_114_MONOMER or MetaCyc_GH2R_440_MONOMER or MetaCyc_GH2R_504_MONOMER

18. guanosine-3',5'-bis(diphosphate) 3'-diphosphohydrolase (MNXR55843_i), EC 3.1.7.2
   H(+) + guanosine 3',5'-bis(diphosphate) + H2O <-> diphosphate(3-) + GDP(2-)  (intracellular)
   Genes: MetaCyc_GH2R_307_MONOMER

19. ATP:polynucleotide adenylyltransferase (MNXR59150_i), EC 2.7.7.19, 2.7.7.48, 2.7.7.6
   ATP + A 3'-phosphopolynucleotide <-> diphosphate(3-) + A 3'-phosphopolynucleotide  (intracellular)
   Genes: MG_022 or MG_177 or MG_340 or MG_341

20. GTP:RNA guanylyltransferase (DNA-directed) (MNXR59156_i), EC 2.7.7.48, 2.7.7.6
   A 3'-phosphopolynucleotide + GTP <-> diphosphate(3-) + A 3'-phosphopolynucleotide  (intracellular)
   Genes: MG_022 or MG_177 or MG_340 or MG_341

21. AMP:diphosphate phospho-D-ribosyltransferase (MNXR54984_i), EC 2.4.2.7, 2.4.2.8
   adenine + 5-phosphoribosyl diphosphate <-> diphosphate(3-) + AMP  (intracellular)
   Genes: MG_276 or MetaCyc_GH2R_305_MONOMER

22. IMP:diphosphate phospho-D-ribosyltransferase (MNXR55640_i), EC 2.4.2.8
   hypoxanthine + 5-phosphoribosyl diphosphate <-> diphosphate(3-) + IMP(2-)  (intracellular)
   Genes: MG_458 or MetaCyc_GH2R_511_MONOMER

23. 5'-Inosinate phosphoribohydrolase (MNXR56494_i), EC 3.2.2.12
   hypoxanthine + D-ribose 5-phosphate <-> IMP(2-) + H2O  (intracellular)
   Genes: MG_458

24. XMP:pyrophosphate phosphoribosyltransferase (MNXR56050_i), EC 2.4.2.22, 2.4.2.8
   9H-xanthine + 5-phosphoribosyl diphosphate <-> diphosphate(3-) + 5'-xanthylate(2-)  (intracellular)
   Genes: MG_458

25. GMP:diphosphate 5-phospho-alpha-D-ribosyltransferase (MNXR55611_i), EC 2.4.2.22, 2.4.2.7, 2.4.2.8
   guanine + 5-phosphoribosyl diphosphate <-> diphosphate(3-) + GMP(3-)  (intracellular)
   Genes: MG_458 or MG_276 or MetaCyc_GH2R_511_MONOMER

26. 1-(5'-Phosphoribosyl)-5-amino-4-imidazolecarboxamide:pyrophosphate phosphoribosyltransferase (MNXR54985_i), EC 2.4.2.7
   5-phosphoribosyl diphosphate + 5-amino-4-imidazolecarboxyamide <-> diphosphate(3-) + 5-amino-1-(5-phospho-D-ribosyl)imidazole-4-carboxamide(2-)  (intracellular)
   Genes: MG_276

27. ATP:D-ribose-5-phosphate diphosphotransferase (MNXR55861_i), EC 2.7.6.1
   H(+) + AMP + 5-phosphoribosyl diphosphate <-> ATP + D-ribose 5-phosphate  (intracellular)
   Genes: MG_058 or MetaCyc_GH2R_60_MONOMER

28. ATP:AMP phosphotransferase (MNXR479_i), EC 2.7.4.3
   AMP + ATP <-> 2 ADP  (intracellular)
   Genes: MG_171 or MetaCyc_GH2R_180_MONOMER

29. Deoxyinosine:orthophosphate ribosyltransferase (MNXR4527_i), EC 2.4.2.1, 2.4.2.4
   hypoxanthine + 2-deoxy-alpha-D-ribose 1-phosphate(2-) <-> phosphate + 2'-deoxyinosine  (intracellular)
   Genes: MG_049 or MetaCyc_GH2R_49_MONOMER

30. Deoxyadenosine aminohydrolase (MNXR1403_i), EC 3.5.4.17, 3.5.4.4
   H(+) + H2O + 2'-deoxyadenosine <-> NH4(+) + 2'-deoxyinosine  (intracellular)

31. Adenosine aminohydrolase (MNXR466_i), EC 3.5.4.4
   H(+) + H2O + adenosine <-> NH4(+) + inosine  (intracellular)

32. inosine:phosphate alpha-D-ribosyltransferase (MNXR4526_i), EC 2.4.2.1, 2.4.2.15, 2.4.2.44
   hypoxanthine + alpha-D-ribose 1-phosphate(2-) <-> inosine + phosphate  (intracellular)
   Genes: MG_049 or MetaCyc_GH2R_49_MONOMER

33. Adenosine:phosphate alpha-D-ribosyltransferase (MNXR4522_i), EC 2.4.2.1, 2.4.2.28
   adenosine + phosphate <-> adenine + alpha-D-ribose 1-phosphate(2-)  (intracellular)
   Genes: MG_049 or MetaCyc_GH2R_49_MONOMER

34. Deoxyadenosine:orthophosphate ribosyltransferase (MNXR4523_i), EC 2.4.2.1, 2.4.2.4
   adenine + 2-deoxy-alpha-D-ribose 1-phosphate(2-) <-> 2'-deoxyadenosine + phosphate  (intracellular)
   Genes: MG_049

35. Adenosine ribohydrolase (MNXR56080_i), EC 3.2.2.1, 3.2.2.7, 3.2.2.8
   H2O + adenosine <-> adenine + beta-D-ribose  (intracellular)
   Genes: MG_049

36. Xanthosine:orthophosphate ribosyltransferase (MNXR4528_i), EC 2.4.2.-, 2.4.2.1
   9H-xanthine + alpha-D-ribose 1-phosphate(2-) <-> xanthosine + phosphate  (intracellular)
   Genes: MG_049 or MetaCyc_GH2R_49_MONOMER

37. guanosine:phosphate alpha-D-ribosyltransferase (MNXR4524_i), EC 2.4.2.1, 2.4.2.15
   guanine + alpha-D-ribose 1-phosphate(2-) <-> guanosine + phosphate  (intracellular)
   Genes: MG_049 or MetaCyc_GH2R_49_MONOMER

38. Deoxyguanosine:orthophosphate ribosyltransferase (MNXR4525_i), EC 2.4.2.1, 2.4.2.4
   guanine + 2-deoxy-alpha-D-ribose 1-phosphate(2-) <-> 2'-deoxyguanosine + phosphate  (intracellular)
   Genes: MG_049 or MetaCyc_GH2R_49_MONOMER

39. ATP:ADP phosphatransferase (MNXR883_i), EC 2.4.2.12, 2.7.4.6, 3.6.4.10
   ATP + ADP <-> ATP + ADP  (intracellular)
   Genes: MG_216

40. ATP phosphohydrolase (MNXR892_i), EC 3.6.3.6
   H2O + ATP <-> H(+) + ADP + phosphate  (intracellular)
   Genes: MetaCyc_GH2R_74_MONOMER

41. guanosine 3'-diphosphate 5'-triphosphate 5'-phosphohydrolase (MNXR55609_i), EC 3.6.1.11, 3.6.1.40
   2 H(+) + guanosine 3',5'-bis(diphosphate) + phosphate <-> H(+) + guanosine 3'-diphosphate 5'-triphosphate + H2O  (intracellular)

42. ATP:GTP 3'-diphosphotransferase (MNXR55610_i), EC 2.7.6.5
   H(+) + AMP + guanosine 3'-diphosphate 5'-triphosphate <-> ATP + GTP  (intracellular)
   Genes: MetaCyc_GH2R_307_MONOMER